One subsystem of AGORA2 Bacillus cereus BDRD ST24, a genome-scale metabolic model of Bacillus cereus BDRD ST24, version 2.01: 4 reactions and 11 genes.

reaction | equation | compartment | EC | gene rule | PMID
Retinol Dehydrogenase (All-Trans) | Nicotinamide adenine dinucleotide + All-trans-Retinol ⇌ proton + Nicotinamide adenine dinucleotide - reduced + All-trans-Retinal | cytosol | 1.1.1.1, 1.1.1.105 | WP_001214236.1 or BCERE0012_RS20900 or WP_001158674.1 or WP_000644516.1 or BCERE0012_RS12370 or BCERE0012_RS10600 or WP_000645271.1 or WP_000438847.1 | -
Retinol Isomerase (11-Cis) | All-trans-Retinol ⇌ 11-cis-retinol | cytosol | 5.2.1.7 | WP_001231038.1 | -
Long-Chain-Alcohol O-Fatty-Acyltransferase | Palmitoyl-CoA (n-C16:0CoA) + 11-cis-retinol ⇌ 11-Cis-Retinyl-Palmitate + Coenzyme A | cytosol | 2.3.1.75, 2.3.1.76, 2.3.1.135 | BCERE0012_RS25760 or WP_000067212.1 | -
Acyl-CoA:retinol O-acyltransferase | Acyl coenzyme A + All-trans-Retinol ⇌ Retinyl Ester + Coenzyme A + proton | cytosol | - | BCERE0012_RS25760 or WP_000067212.1 | -

Genes: BCERE0012_RS25760, WP_000067212.1, WP_001214236.1, BCERE0012_RS20900, WP_001158674.1, WP_000644516.1, BCERE0012_RS12370, BCERE0012_RS10600, WP_000645271.1, WP_000438847.1, WP_001231038.1

Subsystem: Vitamin A metabolism